Amino sugar and nucleotide sugar metabolism in Saccharomyces cerevisiae S288C
Subsystem of The Consensus Genome-Scale Metabolic Model of Yeast (hongzhonglu/digital_cell_course), a genome-scale metabolic model of Saccharomyces cerevisiae S288C. It holds 6 reactions and 9 genes.

1. glucosamine-6-phosphate deaminase
   alpha-D-glucosamine 6-phosphate + H2O -> ammonium + D-fructose 6-phosphate  (cytoplasm)
   Evidence: PMID 369615
   MetaNetX MNXR125024

2. UDP-N-acetylglucosamine diphosphorylase, EC 2.7.7.23
   H+ + N-acetyl-alpha-D-glucosamine 1-phosphate + UTP <-> diphosphate + UDP-N-acetyl-alpha-D-glucosamine  (cytoplasm)
   Genes: QRI1
   Evidence: PMID 16408321
   KEGG R00416; MetaNetX MNXR106519

3. chitin synthase, EC 2.4.1.16
   UDP-N-acetyl-alpha-D-glucosamine -> chitin + H+ + UDP  (cytoplasm)
   Genes: CHS3 or CHS2 or CHS1
   Evidence: PMID 16408321
   KEGG R02335; MetaNetX MNXR107446

4. [1,4-(N-Acetyl-beta-D-glucosaminyl)]n glycanohydrolase, EC 3.2.1.14
   chitin + H2O <-> N-Acetyl-D-glucosamine  (cytoplasm)
   Genes: CTS2 or CTS1
   KEGG R01206; MetaNetX MNXR106866
   Note: added after new annotation (PR #142)

5. NADH:ferricytochrome-b5 oxidoreductase, EC 1.6.2.2
   NADH + 2 Ferricytochrome b5 <-> H+ + NAD + 2 Ferrocytochrome b5  (endoplasmic reticulum membrane)
   Genes: CBR1 or PGA3
   KEGG R00100; MetaNetX MNXR106388
   Note: added after new annotation (PR #142)

6. NADH-cytochrome b5 reductase 1 (EC 1.6.2.2) (Microsomal cytochrome b reductase) (P35)
   NADH + 2 Ferricytochrome b5 <-> H+ + NAD + 2 Ferrocytochrome b5  (mitochondrion)
   Genes: CBR1 or MCR1 or PGA3
   KEGG R00100; MetaNetX MNXR106388
   Note: added after new annotation (PR #142)